# Valine, leucine and isoleucine biosynthesis - Mycobacteroides abscessus subsp. massiliense GO 06
KEGG pathway mmv00290
Organism: Mycobacteroides abscessus subsp. massiliense GO 06 (Prokaryotes > Bacteria > Actinomycetota > Mycobacteroides)
Derived from the reference map by orthology, which does not show that the pathway is active here.
Class: Metabolism > Amino acid metabolism

## Valine/isoleucine biosynthesis, pyruvate => valine / 2-oxobutanoate => isoleucine (module M00019, complete in this genome)
(1) Pyruvate => (S)-2-Acetolactate. (S)-2-Acetolactate + CO2 <=> 2 Pyruvate (R00226, EC 2.2.1.6). Catalysed by acetolactate synthase I/II/III large subunit: MYCMA_1144, MYCMA_1830, MYCMA_1910; acetolactate synthase I/III small subunit: MYCMA_1829.
(2) (S)-2-Acetolactate <=> 3-Hydroxy-3-methyl-2-oxobutanoic acid (R05071, EC 1.1.1.86). Catalysed by ketol-acid reductoisomerase: MYCMA_1828.
(3) 3-Hydroxy-3-methyl-2-oxobutanoic acid <=> (R)-2,3-Dihydroxy-3-methylbutanoate. (R)-2,3-Dihydroxy-3-methylbutanoate + NADP+ <=> 3-Hydroxy-3-methyl-2-oxobutanoic acid + NADPH + H+ (R04440, EC 1.1.1.86). Catalysed by ketol-acid reductoisomerase: MYCMA_1828.
- Alternative to steps 2-3: (S)-2-Acetolactate => (R)-2,3-Dihydroxy-3-methylbutanoate. (R)-2,3-Dihydroxy-3-methylbutanoate + NADP+ <=> (S)-2-Acetolactate + NADPH + H+ (R04439, EC 1.1.1.86). Catalysed by ketol-acid reductoisomerase: MYCMA_1828.
(4) (R)-2,3-Dihydroxy-3-methylbutanoate => 3-Methyl-2-oxobutanoic acid. (R)-2,3-Dihydroxy-3-methylbutanoate <=> 3-Methyl-2-oxobutanoic acid + H2O (R04441, EC 4.2.1.9). Catalysed by dihydroxy-acid dehydratase: MYCMA_2514, MYCMA_2562.
(5) 3-Methyl-2-oxobutanoic acid => L-Valine. L-Valine + 2-Oxoglutarate <=> 3-Methyl-2-oxobutanoic acid + L-Glutamate (R01214, EC 2.6.1.42). Catalysed by branched-chain amino acid aminotransferase: MYCMA_1015.
(6) New starting compound: 2-Oxobutanoate => (S)-2-Aceto-2-hydroxybutanoate. Pyruvate + 2-Oxobutanoate <=> (S)-2-Aceto-2-hydroxybutanoate + CO2 (R08648, EC 2.2.1.6). Catalysed by acetolactate synthase I/II/III large subunit: MYCMA_1144, MYCMA_1830, MYCMA_1910; acetolactate synthase I/III small subunit: MYCMA_1829.
(7) (S)-2-Aceto-2-hydroxybutanoate <=> (R)-3-Hydroxy-3-methyl-2-oxopentanoate (R05069, EC 1.1.1.86). Catalysed by ketol-acid reductoisomerase: MYCMA_1828.
(8) (R)-3-Hydroxy-3-methyl-2-oxopentanoate <=> (R)-2,3-Dihydroxy-3-methylpentanoate. (R)-2,3-Dihydroxy-3-methylpentanoate + NADP+ <=> (R)-3-Hydroxy-3-methyl-2-oxopentanoate + NADPH + H+ (R05068, EC 1.1.1.86). Catalysed by ketol-acid reductoisomerase: MYCMA_1828.
(9) (R)-2,3-Dihydroxy-3-methylpentanoate => (S)-3-Methyl-2-oxopentanoic acid. (R)-2,3-Dihydroxy-3-methylpentanoate <=> (S)-3-Methyl-2-oxopentanoic acid + H2O (R05070, EC 4.2.1.9). Catalysed by dihydroxy-acid dehydratase: MYCMA_2514, MYCMA_2562.
(10) (S)-3-Methyl-2-oxopentanoic acid => L-Isoleucine. L-Isoleucine + 2-Oxoglutarate <=> (S)-3-Methyl-2-oxopentanoic acid + L-Glutamate (R02199, EC 2.6.1.42). Catalysed by branched-chain amino acid aminotransferase: MYCMA_1015.

## Leucine biosynthesis, 2-oxoisovalerate => 2-oxoisocaproate (module M00432, complete in this genome)
(1) 3-Methyl-2-oxobutanoic acid + Acetyl-CoA => alpha-Isopropylmalate. alpha-Isopropylmalate + CoA <=> Acetyl-CoA + 3-Methyl-2-oxobutanoic acid + H2O (R01213, EC 2.3.3.13). Catalysed by 2-isopropylmalate synthase: MYCMA_0175.
(2) alpha-Isopropylmalate <=> (2R,3S)-3-Isopropylmalate. alpha-Isopropylmalate <=> 2-Isopropylmaleate + H2O (R03968, EC 4.2.1.33). Catalysed by 3-isopropylmalate/(R)-2-methylmalate dehydratase large subunit: MYCMA_02825, MYCMA_1813; 3-isopropylmalate/(R)-2-methylmalate dehydratase small subunit: MYCMA_02820, MYCMA_1812. Then: (2R,3S)-3-Isopropylmalate <=> 2-Isopropylmaleate + H2O (R04001, EC 4.2.1.33). Catalysed by 3-isopropylmalate/(R)-2-methylmalate dehydratase large subunit: MYCMA_02825, MYCMA_1813; 3-isopropylmalate/(R)-2-methylmalate dehydratase small subunit: MYCMA_02820, MYCMA_1812.
(3) (2R,3S)-3-Isopropylmalate => 4-Methyl-2-oxopentanoate. (2R,3S)-3-Isopropylmalate + NAD+ <=> (2S)-2-Isopropyl-3-oxosuccinate + NADH + H+ (R04426, EC 1.1.1.85). Catalysed by 3-isopropylmalate dehydrogenase: MYCMA_1818. Then: 4-Methyl-2-oxopentanoate + CO2 <=> (2S)-2-Isopropyl-3-oxosuccinate (R01652). Non-enzymatic.

## Isoleucine biosynthesis, pyruvate => 2-oxobutanoate (module M00535, partly present)
(1) Pyruvate => (R)-2-Methylmalate. Reaction R07399. No gene is listed for this step.
(2) (R)-2-Methylmalate => 2-Methylmaleate. (R)-2-Methylmalate <=> 2-Methylmaleate + H2O (R03896, EC 4.2.1.35). Catalysed by 3-isopropylmalate/(R)-2-methylmalate dehydratase large subunit: MYCMA_02825, MYCMA_1813; 3-isopropylmalate/(R)-2-methylmalate dehydratase small subunit: MYCMA_02820, MYCMA_1812.
(3) 2-Methylmaleate => D-erythro-3-Methylmalate. 2-Methylmaleate + H2O <=> D-erythro-3-Methylmalate (R03898, EC 4.2.1.35). Catalysed by 3-isopropylmalate/(R)-2-methylmalate dehydratase large subunit: MYCMA_02825, MYCMA_1813; 3-isopropylmalate/(R)-2-methylmalate dehydratase small subunit: MYCMA_02820, MYCMA_1812.
(4) D-erythro-3-Methylmalate => 2-Oxobutanoate. 2-Oxobutanoate + CO2 + NADH + H+ <=> D-erythro-3-Methylmalate + NAD+ (R00994, EC 1.1.1.85). Catalysed by 3-isopropylmalate dehydrogenase: MYCMA_1818.

## Further reactions
- L-Threonine => 2-Oxobutanoate. L-Threonine <=> 2-Oxobutanoate + Ammonia (R00996, EC 4.3.1.19). Catalysed by threonine dehydratase: MYCMA_0639, MYCMA_1468.
- 3-Methyl-2-oxobutanoic acid <=> L-Valine. L-Valine + Pyruvate <=> 3-Methyl-2-oxobutanoic acid + L-Alanine (R01215, EC 2.6.1.66). Catalysed by alanine-synthesizing transaminase: MYCMA_2385.
- L-Leucine <=> 4-Methyl-2-oxopentanoate. L-Leucine + 2-Oxoglutarate <=> 4-Methyl-2-oxopentanoate + L-Glutamate (R01090, EC 2.6.1.42). Catalysed by branched-chain amino acid aminotransferase: MYCMA_1015.

## Modules complete in this genome
- Valine/isoleucine biosynthesis, pyruvate => valine / 2-oxobutanoate => isoleucine (M00019)
- Isoleucine biosynthesis, threonine => 2-oxobutanoate => isoleucine (M00570)
- Leucine biosynthesis, 2-oxoisovalerate => 2-oxoisocaproate (M00432)
